One subsystem of AGORA2 Klebsiella pneumoniae ATCC BAA 1705, a genome-scale metabolic model of Klebsiella pneumoniae ATCC BAA 1705, version 2.01: 8 reactions and 18 genes.
Reactions are grouped by the subsystem they have in other AGORA2 strains.

reaction | equation | compartment | EC | gene rule | PMID
L-ascorbate 6-phosphate lactonase | L-ascorbate-6-phosphate + H2O => 3-keto-L-gulonate-6-phosphate + H+ | cytoplasm | 3.1.1.- | KPBAA1705_RS10550 | -
2,5-diketo-D-gluconate reductase (NADPH) | 2,5-diketo-D-gluconate + H+ + NADPH <=> 5-Dehydro-D-gluconate + NADP+ | cytoplasm | - | WP_004217200.1 or WP_002908285.1 | -
galactarate dehydratase | D-Galactarate => 5-Dehydro-4-deoxy-D-glucarate + H2O | cytoplasm | 4.2.1.42 | KPBAA1705_RS23080 or WP_004152487.1 or WP_002883303.1 or KPBAA1705_RS02420 or KPBAA1705_RS21075 or KPBAA1705_RS21085 or KPBAA1705_RS21110 | -
5-dehydro-4-deoxyglucarate aldolase | 5-Dehydro-4-deoxy-D-glucarate => 2-Hydroxy-3-oxopropanoate + Pyruvate | cytoplasm | 4.1.2.20 | KPBAA1705_RS23095 | -
2-dehydro-3-deoxyglucarate aldolase (EC 4.1.2.20) | 2-Hydroxy-3-oxopropanoate + Pyruvate <=> 2-Dehydro-3-deoxy-D-glucarate | cytoplasm | 4.1.2.20 | KPBAA1705_RS23095 | -
glucarate dehydratase | D-glucarate(2-) => 5-Dehydro-4-deoxy-D-glucarate + H2O | cytoplasm | 4.2.1.40 | KPBAA1705_RS25330 or WP_002915223.1 or WP_002915224.1 or WP_002892496.1 or WP_002886970.1 | -
D-glucarate hydro-lyase | D-glucarate(2-) => 2-Dehydro-3-deoxy-D-glucarate + H2O | cytoplasm | 4.2.1.40 | KPBAA1705_RS25330 or WP_002915223.1 or WP_002915224.1 or WP_002892496.1 or WP_002886970.1 | -
L-Gulono-1,4-lactone lactonohydrolase | L-gulono-1,4-lactone + H2O <=> L-gulonate + H+ | cytoplasm | - | WP_002889433.1 or WP_002910438.1 | -

Genes: KPBAA1705_RS23095, KPBAA1705_RS10550, WP_004217200.1, WP_002908285.1, KPBAA1705_RS23080, WP_004152487.1, WP_002883303.1, KPBAA1705_RS02420, KPBAA1705_RS21075, KPBAA1705_RS21085, KPBAA1705_RS21110, KPBAA1705_RS25330, WP_002915223.1, WP_002915224.1, WP_002892496.1, WP_002886970.1, WP_002889433.1, WP_002910438.1

Subsystem: Ascorbate and aldarate metabolism